AGORA2 Escherichia coli KTE21: N-glycan degradation
Organism: Escherichia coli KTE21
8 reactions and 8 genes.

reaction | equation | compartment | EC | gene rule | PMID
CMP-N-acetylneuraminate:alpha-N-acetylneuraminyl-2,3-beta-D-galactoside alpha-2,8-N-acetylneuraminyltransferase | CMP-N-acetyl-beta-neuraminate(2-) + alpha-N-acetylneuraminosyl-(2->3)-beta-D-galactosyl-(1->4)-beta-D-glucosylceramide(1-) ⇌ CMP + GD3 + H+ | cytosol | - | WE9_RS09570 | -
CMP-N-acetylneuraminate:alpha-N-acetylneuraminyl-2,3-beta-D-galactoside alpha-2,8-N-acetylneuraminyltransferase | alpha-N-Acetylneuraminyl-2,3-beta-D-galactosyl-R + CMP-N-acetyl-beta-neuraminate(2-) ⇌ alpha-N-Acetylneuraminyl-2,8-alpha-N-acetylneuraminyl-2,3-beta-D- galactosyl-R + CMP + H+ | cytosol | - | WE9_RS09570 | -
Acylneuraminyl hydrolase | N-acetylneuraminate + GT1b ⇌ GQ1 + H2O | cytosol | - | WP_000871496.1 | -
Acylneuraminyl hydrolase | N-acetylneuraminate + D-galactosyl-N-acylsphingosine + H+ ⇌ N-Acetylneuraminyl-Galactosylceramide + H2O | cytosol | - | WP_000871496.1 | -
beta-L-galactose-1-phosphate phosphohydrolase | D-galactopyranose 1-phosphate + H2O ⇌ L-Galactose + phosphate | cytosol | - | WP_001336489.1 | -
Dolichyl-beta-D-mannosyl-phosphate dolichylphosphohydrolase | Dolichyl phosphate D-mannose, human liver homolog + 10 H2O ⇌ dolichyl phosphate(2-) + 10 H+ + 10 D-Mannose | cytosol | - | WP_001521552.1 | -
D-Galactosyl-N-acetyl-D-galactosaminyl-(N-acetylneuraminyl)-D- galactosyl-D-glucosylceramide galactohydrolase | ganglioside GM1 + H2O ⇌ N-Acetyl-D-galactosaminyl-1,4-beta-N-acetylneuraminyl-2,3-alpha-D- galactosyl-1,4-beta-D-glucosylceramide + D-Galactose | cytosol | - | WP_001521962.1 or WE9_RS09930 | -
UDP-alpha-D-galactose:D-galactosyl-(1->4)-beta-D-glucosyl-R 3-beta-galactosyltransferase | D-Galactosyl-1,4-beta-D-glucosyl-R + UDP-D-galactose(2-) ⇌ D-Galactosyl-1,3-beta-D-galactosyl-1,4-beta-D-glucosyl-R + H+ + UDP | cytosol | - | WE9_RS24120 or WP_000139675.1 | -

Genes: WE9_RS09570, WP_000871496.1, WP_001336489.1, WP_001521552.1, WP_001521962.1, WE9_RS09930, WE9_RS24120, WP_000139675.1